adlupulone and adhumulone biosynthesis in Enterobacter hormaechei
Subsystem of Enterobacter-Hormaechei (paromita98/RECONSTRUCTION-OF-GENOME-SCALE-METABOLIC-MODEL), a genome-scale metabolic model of Enterobacter hormaechei. It holds 3 reactions and 1 gene.

reaction | equation | compartment | EC | gene rule | PMID
rxn00175_c0: Acetate:CoA ligase (AMP-forming) | ATP + CoA + Acetate -> PPi + H+ + AMP + Acetyl-CoA | cytosol | 6.2.1.1 | NZ_CP035385_1_349551_347596 | -
rxn00226_c0: ATP:acetate adenylyltransferase | ATP + Acetate -> PPi + Acetyl adenylate | cytosol | 6.2.1.1 | NZ_CP035385_1_349551_347596 | -
rxn00176_c0: acetyl adenylate:CoA acetyltransferase | CoA + Acetyl adenylate -> H+ + AMP + Acetyl-CoA | cytosol | 6.2.1.1 | NZ_CP035385_1_349551_347596 | -